Nucleotide Metabolism in an organism or community that the file does not name
Subsystem of model_1 (rafaefarrukh/BSc_Thesis), a genome-scale metabolic model of an organism or community that the file does not name. It holds 19 reactions and 11 genes.
The model file names no subsystems; reactions are grouped by the subsystem or pathway that their identifiers have in BiGG, VMH, KEGG or MetaCyc, so a group may be only a fragment of its pathway.

reaction | equation | compartment | EC | gene rule | PMID
ADK2: Adenylate kinase (Inorganic triphosphate) | AMP + Inorganic triphosphate ⇌ ADP + Diphosphate | cytosol | 2.7.4.3 | BHNFPM_00177 | -
ADPRDP_1: ADPribose diphosphatase | ADPribose + H2O → AMP + Alpha-D-Ribose 5-phosphate + 2 H+ | cytosol | - | BHNFPM_01143 | -
ASPCT_2: Aspartate carbamoyltransferase | L-Aspartate + Carbamoyl phosphate → N-Carbamoyl-L-aspartate + H+ + Phosphate | cytosol | - | BHNFPM_01964 | -
ATPX5P: ATP pyridoxal 5'-phosphotransferase | ATP + Pyridoxamine → ADP + Pyridoxamine 5'-phosphate + H+ | cytosol | - | BHNFPM_04219 | -
CMPDAi: CMP deaminase | CMP + H2O + H+ → Ammonium + UMP | cytosol | 3.5.4.12 | BHNFPM_03004 | -
CTPS1: CTP synthase  NH3 | ATP + Ammonium + UTP → ADP + CTP + 2 H+ + Phosphate | cytosol | 6.3.4.2 | BHNFPM_04185 | -
DADNK_1: Deoxyadenosine kinase | ATP + Deoxyadenosine → ADP + DAMP + H+ | cytosol | - | BHNFPM_00026 | -
DGNSK_1: ATP deoxyguanosine 5'-phosphotransferase | ATP + Deoxyguanosine → ADP + DGMP + H+ | cytosol | - | BHNFPM_00026 | -
DURIPP_1: Deoxyuridine phosphorylase | Deoxyuridine + Phosphate ⇌ 2-Deoxy-D-ribose 1-phosphate + Uracil | cytosol | - | BHNFPM_02780 | -
MCSNAH: 5-Methylcytosine aminohydrolase | 5-Methylcytosine + H2O + H+ → Ammonium + Thymine | cytosol | 3.5.4.1 | BHNFPM_00030 | -
NADKd: NAD kinase dTTP | DTTP + Nicotinamide adenine dinucleotide ⇌ DTDP + Nicotinamide adenine dinucleotide phosphate + H+ | cytosol | - | BHNFPM_01742 | -
NTPP10_1: Nucleoside triphosphate pyrophosphorylase (ditp) | DITP(4-) + H2O → DIMP C10H12N4O7P + Diphosphate + H+ | cytosol | - | BHNFPM_03150 | -
NTPP11_1: Nucleoside triphosphate pyrophosphorylase (xtp) | H2O + XTP → Diphosphate + Xanthosine 5'-phosphate + H+ | cytosol | - | BHNFPM_03150 | -
NTPP1_1: Nucleoside triphosphate pyrophosphorylase (dgtp) | DGTP + H2O → DGMP + Diphosphate + H+ | cytosol | - | BHNFPM_03150 | -
NTPP2_1: Nucleoside triphosphate pyrophosphorylase (gtp) | GTP + H2O → GMP + Diphosphate + H+ | cytosol | - | BHNFPM_03150 | -
NTPP8_1: Nucleoside triphosphate pyrophosphorylase (utp) | H2O + UTP → Diphosphate + UMP + H+ | cytosol | - | BHNFPM_03150 | -
NTPP9_1: Nucleoside triphosphate pyrophosphorylase (itp) | H2O + ITP → IMP + Diphosphate + H+ | cytosol | - | BHNFPM_03150 | -
PYNP1_1: Pyrimidine-nucleoside phosphorylase (cytosine) | Cytidine + Phosphate ⇌ Cytosine + Alpha-D-Ribose 1-phosphate | cytosol | - | BHNFPM_02780 | -
PYNP2r_1: Pyrimidine-nucleoside phosphorylase (uracil) | Phosphate + Uridine → Alpha-D-Ribose 1-phosphate + Uracil | cytosol | - | BHNFPM_02780 | -

Genes: BHNFPM_00177, BHNFPM_01143, BHNFPM_01964, BHNFPM_04219, BHNFPM_03004, BHNFPM_04185, BHNFPM_00026, BHNFPM_02780, BHNFPM_00030, BHNFPM_01742, BHNFPM_03150